Path2Models BMID000000141520: Reactions with no subsystem (part 3 of 5)
Organism: Moraxella catarrhalis (strain RH4)
640 reactions and 408 genes.

262. MNXR61480_i, EC 1.2.7.3
   CO(2) + 2 reduced ferredoxin + succinyl-CoA <=> CoA + 2 oxidized ferredoxin + 2-oxoglutarate  (intracellular)

263. MNXR23861_i, EC 1.1.1.100
   H(+) + NADPH + an acetoacetyl-[acp] <=> NADP(+) + a (R)-3-hydroxybutanoyl-[acp]  (intracellular)
   Genes: MetaCyc_GHBK_477_MONOMER or MetaCyc_GHBK_1210_MONOMER or MetaCyc_GHBK_1595_MONOMER or MetaCyc_GHBK_1879_MONOMER

264. MNXR20006_i, EC 4.2.1.59
   H2O + a crotonyl-[acp] <=> a (R)-3-hydroxybutanoyl-[acp]  (intracellular)

265. MNXR20356_i, EC 1.18.1.2
   H(+) + an oxidized flavodoxin + NADPH <=> a reduced flavodoxin + NADP(+)  (intracellular)
   Genes: MetaCyc_GHBK_488_MONOMER or MetaCyc_GHBK_742_MONOMER

266. MNXR24365_i
   H2O + dATP + an oxidized flavodoxin <=> ATP + a reduced flavodoxin  (intracellular)

267. RXN-13837
   7-oxoheptanoyl-[acyl-carrier-protein]: + an oxidized flavodoxin + H2O <=> a pimelyl-[acp] + a reduced flavodoxin + H(+)  (intracellular)

268. MNXR21513_i, EC 3.1.1.85
   H(+) + a pimelyl-[acp] + methanol <=> a pimelyl-[acp] methyl ester + H2O  (intracellular)

269. MNXR21512_i, EC 1.3.1.10
   H(+) + an enoylpimelyl-[acp] methyl ester + NADPH <=> a pimelyl-[acp] methyl ester + NADP(+)  (intracellular)

270. MNXR62733_i, EC 1.1.1.100
   H(+) + NADPH + 3-oxo-eicosatrienoyl-CoA <=> NADP(+) + 3-hydroxy-eicosatrienoyl-CoA  (intracellular)
   Genes: MetaCyc_GHBK_477_MONOMER or MetaCyc_GHBK_1210_MONOMER or MetaCyc_GHBK_1595_MONOMER or MetaCyc_GHBK_1879_MONOMER

271. MNXR23864_i, EC 1.1.1.100
   H(+) + NADPH + a 3-oxo-hexanoyl-[acp] <=> an (R)-3-hydroxyhexanoyl-[acp] + NADP(+)  (intracellular)

272. MNXR23865_i, EC 4.2.1.59
   H2O + a trans hex-2-enoyl-[acp] <=> an (R)-3-hydroxyhexanoyl-[acp]  (intracellular)

273. MNXR20969_i, EC 1.1.1.100
   H(+) + a 3-oxo-cis-Δ9-hexadecenoyl-[acp] + NADPH <=> a 3R-hydroxy cis Δ9-hexadecenoyl-[acp] + NADP(+)  (intracellular)

274. MNXR20970_i, EC 4.2.1.59
   a 3R-hydroxy cis Δ9-hexadecenoyl-[acp] <=> a trans-Δ3-cis-Δ9-hexadecenoyl-[acp] + H2O  (intracellular)

275. MNXR62742_i, EC 1.1.1.100
   H(+) + NADPH + a 3-oxo-docosapentaenoyl [acp] <=> NADP(+) + 3R-hydroxy-docosapentaenoyl [acp]  (intracellular)

276. MNXR64056_i, EC 1.1.1.100
   H(+) + a cis,cis-delta7,25-3-oxo-C44:2-[acp] + NADPH <=> a cis,cis-delta7,25-3-hydroxyC44:2-[acp] + NADP(+)  (intracellular)
   Genes: MetaCyc_GHBK_477_MONOMER or MetaCyc_GHBK_1210_MONOMER or MetaCyc_GHBK_1595_MONOMER or MetaCyc_GHBK_1879_MONOMER

277. MNXR64080_i, EC 1.1.1.100
   H(+) + a cis-delta5-3-oxo-C24:1-[acp] + NADPH <=> a cis-delta5-3-hydroxyC24:1-[acp] + NADP(+)  (intracellular)

278. MNXR64017_i, EC 1.1.1.100
   H(+) + a cis,cis-delta15,33-3-oxo-C52:2-[acp] + NADPH <=> a cis,cis-delta15,33-3-hydroxy C52:2-[acp] + NADP(+)  (intracellular)
   Genes: MetaCyc_GHBK_477_MONOMER or MetaCyc_GHBK_1210_MONOMER or MetaCyc_GHBK_1595_MONOMER or MetaCyc_GHBK_1879_MONOMER

279. MNXR64024_i, EC 1.1.1.100
   H(+) + a cis,cis-delta5,23-3-oxo-C42:2-[acp] + NADPH <=> a cis,cis-delta5,23-3-hydroxyC42:2-[acp] + NADP(+)  (intracellular)
   Genes: MetaCyc_GHBK_477_MONOMER or MetaCyc_GHBK_1210_MONOMER or MetaCyc_GHBK_1595_MONOMER or MetaCyc_GHBK_1879_MONOMER

280. MNXR64091_i, EC 1.1.1.100
   H(+) + a cis,cis-delta19,31-3-oxo-C50:2-[acp] + NADPH <=> a cis,cis-delta19,31-3-hydroxyC50:2-[acp] + NADP(+)  (intracellular)
   Genes: MetaCyc_GHBK_477_MONOMER or MetaCyc_GHBK_1210_MONOMER or MetaCyc_GHBK_1595_MONOMER or MetaCyc_GHBK_1879_MONOMER

281. MNXR21510_i, EC 1.1.1.100
   H(+) + a 3-oxo-pimelyl-[acp] methyl ester + NADPH <=> a 3R-hydroxypimelyl-[acp] methyl ester + NADP(+)  (intracellular)

282. MNXR21511_i, EC 4.2.1.59
   a 3R-hydroxypimelyl-[acp] methyl ester <=> an enoylpimelyl-[acp] methyl ester + H2O  (intracellular)

283. MNXR64040_i, EC 1.1.1.100
   H(+) + a cis,cis-delta7,19-3-oxo-C38:2-[acp] + NADPH <=> a cis,cis-delta7,19-3-hydroxyC38:2-[acp] + NADP(+)  (intracellular)
   Genes: MetaCyc_GHBK_477_MONOMER or MetaCyc_GHBK_1210_MONOMER or MetaCyc_GHBK_1595_MONOMER or MetaCyc_GHBK_1879_MONOMER

284. MNXR64074_i, EC 1.1.1.100
   H(+) + a cis,cis-delta21,39-3-oxo-C58:2-[acp] + NADPH <=> a cis,cis-delta21,39-3-hydroxyC58:2-[acp] + NADP(+)  (intracellular)
   Genes: MetaCyc_GHBK_477_MONOMER or MetaCyc_GHBK_1210_MONOMER or MetaCyc_GHBK_1595_MONOMER or MetaCyc_GHBK_1879_MONOMER

285. MNXR64085_i, EC 1.1.1.100
   H(+) + a cis,cis-delta11,29-3-oxo-C48:2-[acp] + NADPH <=> a cis,cis-delta11,29-3-hydroxy C48:2-[acp] + NADP(+)  (intracellular)
   Genes: MetaCyc_GHBK_477_MONOMER or MetaCyc_GHBK_1210_MONOMER or MetaCyc_GHBK_1595_MONOMER or MetaCyc_GHBK_1879_MONOMER

286. MNXR20965_i, EC 1.1.1.100
   H(+) + a 3-oxo-cis-Δ7-tetradecenoyl-[acp] + NADPH <=> a 3R-hydroxy cis Δ7-tetradecenoyl-[acp] + NADP(+)  (intracellular)
   Genes: MetaCyc_GHBK_477_MONOMER or MetaCyc_GHBK_1210_MONOMER or MetaCyc_GHBK_1595_MONOMER or MetaCyc_GHBK_1879_MONOMER

287. MNXR20966_i, EC 4.2.1.59
   a 3R-hydroxy cis Δ7-tetradecenoyl-[acp] <=> a trans-Δ3-cis-Δ7-tetradecenoyl-[acp] + H2O  (intracellular)

288. MNXR23892_i, EC 1.1.1.100
   H(+) + a 3-oxo-cis-vaccenoyl-[acp] + NADPH <=> a (R)-3-hydroxy-cis-vaccenoyl-[acp] + NADP(+)  (intracellular)

289. MNXR23893_i, EC 4.2.1.59
   a (R)-3-hydroxy-cis-vaccenoyl-[acp] <=> a cis-vaccen-2-enoyl-[acp] + H2O  (intracellular)

290. MNXR64031_i, EC 1.1.1.100
   H(+) + a cis,cis-delta13,25-3-oxo-C44:2-[acp] + NADPH <=> a cis,cis-delta13,25-3-hydroxyC44:2-[acp] + NADP(+)  (intracellular)
   Genes: MetaCyc_GHBK_477_MONOMER or MetaCyc_GHBK_1210_MONOMER or MetaCyc_GHBK_1595_MONOMER or MetaCyc_GHBK_1879_MONOMER

291. MNXR64043_i, EC 1.1.1.100
   H(+) + a cis-delta21-3-oxo-C40:1-[acp] + NADPH <=> a cis-delta21-3-hydroxyC40:1-[acp] + NADP(+)  (intracellular)

292. MNXR23882_i, EC 1.1.1.100
   H(+) + NADPH + a 3-oxo-palmitoyl-[acp] <=> an (R)-3-hydroxypalmitoyl-[acp] + NADP(+)  (intracellular)

293. MNXR20008_i, EC 4.2.1.59
   H2O + a trans hexadecenoyl-[acp] <=> an (R)-3-hydroxypalmitoyl-[acp]  (intracellular)

294. MNXR64021_i, EC 1.1.1.100
   H(+) + a cis-delta11-3-oxo-C30:1-[acp] + NADPH <=> a cis-delta11-3-hydroxyC30:1-[acp] + NADP(+)  (intracellular)

295. MNXR64035_i, EC 1.1.1.100
   H(+) + a cis-delta9-3-oxo-C28:1-[acp] + NADPH <=> a cis-delta9-3-hydroxyC28:1-[acp] + NADP(+)  (intracellular)

296. MNXR64079_i, EC 1.1.1.100
   H(+) + a cis,cis-delta17,29-3-oxo-C48:2-[acp] + NADPH <=> a cis,cis-delta17,29-3-hydroxyC48:2-[acp] + NADP(+)  (intracellular)
   Genes: MetaCyc_GHBK_477_MONOMER or MetaCyc_GHBK_1210_MONOMER or MetaCyc_GHBK_1595_MONOMER or MetaCyc_GHBK_1879_MONOMER

297. MNXR37828_i, EC 1.14.13.-
   3 H(+) + NADP(+) + divinyl protochlorophyllide a <=> NADPH + 131-oxo-magnesium-protoporphyrin IX 13-monomethyl ester  (intracellular)

298. MNXR37827_i, EC 1.14.13.-
   3 H(+) + NADP(+) + 131-oxo-magnesium-protoporphyrin IX 13-monomethyl ester <=> NADPH + 131-hydroxy-magnesium-protoporphyrin IX 13-monomethyl ester  (intracellular)

299. MNXR52397_i, EC 1.14.13.-
   H2O + NADPH + magnesium-protoporphyrin IX 13-monomethyl ester <=> 3 H(+) + NADP(+) + 131-hydroxy-magnesium-protoporphyrin IX 13-monomethyl ester  (intracellular)

300. reduced-riboflavin:NADP+ oxidoreductase, EC 1.5.1.30, 1.5.1.41
   2 H(+) + riboflavin + NADPH <=> H(+) + reduced riboflavin + NADP(+)  (intracellular)
   Genes: MetaCyc_GHBK_1763_MONOMER or MetaCyc_GHBK_587_MONOMER
   KEGG R05707

301. 5,6,7,8-tetrahydropteridine:NADP+ oxidoreductase, EC 1.5.1.34
   H(+) + 6,7-dihydropteridine + NADPH <=> 5,6,7,8-tetrahydropteridine + NADP(+)  (intracellular)
   Genes: MetaCyc_GHBK_586_MONOMER
   KEGG R07355

302. MNXR22342_i, EC 1.1.1.145
   H(+) + NADPH + 3-[(3aS,4S,7aS)-7a-methyl-1,5-dioxo-octahydro-1H-inden-4-yl]propanoyl-CoA <=> 5-hydroxy-3-[(3aS,4S,5R,7aS)-7a-methyl-1,5-dioxo-octahydro-1H-inden-4-yl]propanoyl-CoA + NADP(+)  (intracellular)

303. MNXR62680_i, EC 1.3.99.-
   AH2 + (2E)-3-[(3aS,4S,5R,7aS)-5-hydroxy-7a-methyl-1-oxo-octahydro-1H-inden-4-yl]prop-2-enoyl-CoA <=> 5-hydroxy-3-[(3aS,4S,5R,7aS)-7a-methyl-1,5-dioxo-octahydro-1H-inden-4-yl]propanoyl-CoA + an oxidized electron acceptor  (intracellular)

304. MNXR61977_i, EC 1.14.99.3
   2 H(+) + 3 AH2 + heme b + 3 dioxygen <=> Fe(2+) + 3 H2O + biliverdin(2-) + carbon monoxide + 3 an oxidized electron acceptor  (intracellular)
   Genes: MetaCyc_GHBK_833_MONOMER

305. NADH:acceptor oxidoreductase, EC 1.6.99.3, 1.6.99.5
   H(+) + NADH(2-) + an oxidized electron acceptor <=> AH2 + NAD(+)  (intracellular)
   Genes: MetaCyc_GHBK_724_MONOMER or MetaCyc_GHBK_727_MONOMER or MetaCyc_GHBK_729_MONOMER or MetaCyc_GHBK_731_MONOMER or MetaCyc_GHBK_732_MONOMER or MetaCyc_GHBK_733_MONOMER or MetaCyc_GHBK_734_MONOMER or MetaCyc_GHBK_735_MONOMER or MetaCyc_GHBK_736_MONOMER or MetaCyc_GHBK_737_MONOMER or MetaCyc_GHBK_738_MONOMER or MetaCyc_GHBK_739_MONOMER or MetaCyc_GHBK_740_MONOMER
   KEGG R00281

306. ammonia monooxygenase, EC 1.14.99.39
   H2O + hydroxylamine + an oxidized electron acceptor <=> NH4(+) + AH2 + dioxygen  (intracellular)
   KEGG R09519

307. D-amino-acid:(acceptor) oxidoreductase (deaminating), EC 1.4.99.1
   H2O + a D-amino acid + an oxidized electron acceptor <=> H(+) + NH4(+) + AH2 + a 2-oxocarboxylate  (intracellular)
   Genes: MetaCyc_GHBK_16_MONOMER
   KEGG R07166

308. L-Ornithine:2-oxo-acid aminotransferase, EC 2.6.1.13
   L-ornithinium(1+) + a 2-oxocarboxylate <=> L-glutamic 5-semialdehyde zwitterion + an L-amino acid  (intracellular)
   Genes: MetaCyc_GHBK_1943_MONOMER
   KEGG R01343

309. MNXR61739_i, EC 3.4.11.1, 3.4.11.14, 3.4.11.16, 3.4.11.9, 3.4.16.5, 3.4.17.1, 3.4.17.18, 3.4.17.19
   H2O + a peptide <=> an L-amino acid + a peptide  (intracellular)
   Genes: MetaCyc_GHBK_1874_MONOMER or MetaCyc_GHBK_226_MONOMER

310. MNXR61742_i, EC 3.4.11.15, 3.4.11.20, 3.4.11.21, 3.4.11.3, 3.4.11.6, 3.4.18.1, 3.4.21.-, 3.4.21.1, 3.4.21.10, 3.4.21.100, 3.4.21.102, 3.4.21.103, 3.4.21.106, 3.4.21.107, 3.4.21.108, 3.4.21.109, 3.4.21.112, 3.4.21.117, 3.4.21.118, 3.4.21.12, 3.4.21.19, 3.4.21.2, 3.4.21.20, 3.4.21.25, 3.4.21.26, 3.4.21.3, 3.4.21.34, 3.4.21.35, 3.4.21.36, 3.4.21.37, 3.4.21.39, 3.4.21.4, 3.4.21.48, 3.4.21.49, 3.4.21.50, 3.4.21.53, 3.4.21.57, 3.4.21.59, 3.4.21.61, 3.4.21.62, 3.4.21.63, 3.4.21.64, 3.4.21.65, 3.4.21.66, 3.4.21.67, 3.4.21.70, 3.4.21.71, 3.4.21.76, 3.4.21.78, 3.4.21.79, 3.4.21.80, 3.4.21.81, 3.4.21.82, 3.4.21.90, 3.4.21.91, 3.4.21.92, 3.4.21.93, 3.4.21.94, 3.4.21.96, 3.4.21.97, 3.4.21.99, 3.4.22.1, 3.4.22.10, 3.4.22.15, 3.4.22.16, 3.4.22.2, 3.4.22.25, 3.4.22.27, 3.4.22.3, 3.4.22.30, 3.4.22.31, 3.4.22.32, 3.4.22.33, 3.4.22.34, 3.4.22.35, 3.4.22.37, 3.4.22.38, 3.4.22.39, 3.4.22.41, 3.4.22.42, 3.4.22.43, 3.4.22.44, 3.4.22.46, 3.4.22.47, 3.4.22.48, 3.4.22.50, 3.4.22.51, 3.4.22.52, 3.4.22.6, 3.4.22.67, 3.4.22.7, 3.4.22.8, 3.4.23.1, 3.4.23.12, 3.4.23.16, 3.4.23.18, 3.4.23.19, 3.4.23.2, 3.4.23.20, 3.4.23.21, 3.4.23.22, 3.4.23.23, 3.4.23.24, 3.4.23.25, 3.4.23.26, 3.4.23.28, 3.4.23.29, 3.4.23.3, 3.4.23.30, 3.4.23.31, 3.4.23.32, 3.4.23.34, 3.4.23.40, 3.4.23.41, 3.4.23.42, 3.4.23.44, 3.4.23.47, 3.4.23.49, 3.4.23.5, 3.4.24.1, 3.4.24.11, 3.4.24.12, 3.4.24.15, 3.4.24.17, 3.4.24.18, 3.4.24.20, 3.4.24.21, 3.4.24.22, 3.4.24.23, 3.4.24.24, 3.4.24.25, 3.4.24.26, 3.4.24.27, 3.4.24.28, 3.4.24.29, 3.4.24.30, 3.4.24.31, 3.4.24.33, 3.4.24.34, 3.4.24.35, 3.4.24.36, 3.4.24.37, 3.4.24.38, 3.4.24.39, 3.4.24.40, 3.4.24.41, 3.4.24.42, 3.4.24.43, 3.4.24.44, 3.4.24.45, 3.4.24.46, 3.4.24.47, 3.4.24.48, 3.4.24.49, 3.4.24.50, 3.4.24.51, 3.4.24.52, 3.4.24.53, 3.4.24.54, 3.4.24.6, 3.4.24.60, 3.4.24.61, 3.4.24.62, 3.4.24.63, 3.4.24.65, 3.4.24.66, 3.4.24.67, 3.4.24.69, 3.4.24.72, 3.4.24.73, 3.4.24.74, 3.4.24.78, 3.4.24.81, 3.4.24.83, 3.4.24.85, 3.4.25.1, 5.3.4.1
   protein polypeptide chain <=> a peptide  (intracellular)
   Genes: MetaCyc_GHBK_1244_MONOMER or MetaCyc_GHBK_824_MONOMER or MetaCyc_GHBK_836_MONOMER or MetaCyc_GHBK_83_MONOMER or MetaCyc_GHBK_507_MONOMER or MetaCyc_GHBK_1793_MONOMER or MetaCyc_GHBK_90_MONOMER or MetaCyc_GHBK_91_MONOMER or MetaCyc_GHBK_1069_MONOMER or MetaCyc_GHBK_1392_MONOMER or MetaCyc_GHBK_273_MONOMER or MetaCyc_GHBK_1087_MONOMER

311. MNXR61811_i, EC 3.4.24.64
   a mitochondrial preprotein including a mitochondrial targeting sequence <=> a processed mitochondrial protein + a peptide  (intracellular)
   Genes: MetaCyc_GHBK_940_MONOMER or MetaCyc_GHBK_941_MONOMER or MetaCyc_GHBK_1698_MONOMER

312. MNXR61747_i, EC 3.4.11.5
   L-proline + a peptide <=> a L-prolyl peptide + H2O  (intracellular)
   Genes: MetaCyc_GHBK_908_MONOMER

313. MNXR61744_i, EC 3.4.11.18
   H2O + a protein with N-terminal methionine <=> L-methionine zwitterion + a peptide  (intracellular)
   Genes: MetaCyc_GHBK_1565_MONOMER

314. MNXR63596_i, EC 1.8.4.11
   thioredoxin + a protein-L-methionine-(S)-S-oxide <=> thioredoxin disulfide + H2O + L-methionine zwitterion  (intracellular)
   Genes: MetaCyc_GHBK_201_MONOMER or MetaCyc_GHBK_705_MONOMER or MetaCyc_GHBK_1153_MONOMER

315. MNXR64198_i
   thioredoxin <=> thioredoxin disulfide + 2 e(-)  (intracellular)

316. 2'-Deoxyribonucleoside diphosphate:oxidized-thioredoxin 2'-oxidoreductase, EC 1.17.4.1
   thioredoxin + ribonucleoside diphosphate <=> thioredoxin disulfide + H2O + 2'-deoxyribonucleoside diphosphate  (intracellular)
   Genes: MetaCyc_GHBK_869_MONOMER or MetaCyc_GHBK_921_MONOMER
   KEGG R04294

317. MNXR63926_i, EC 1.11.1.15
   thioredoxin + alkyl hydroperoxide <=> thioredoxin disulfide + H2O + a primary alcohol  (intracellular)
   Genes: MetaCyc_GHBK_297_MONOMER or MetaCyc_GHBK_301_MONOMER or MetaCyc_GHBK_741_MONOMER or MetaCyc_GHBK_1092_MONOMER

318. phosphate-monoester phosphohydrolase, EC 3.1.3.1, 3.1.3.2
   a primary alcohol + phosphate <=> phosphate monoester (0) + H2O  (intracellular)
   Genes: MetaCyc_GHBK_642_MONOMER or MetaCyc_GHBK_1211_MONOMER or MetaCyc_GHBK_320_MONOMER or MetaCyc_GHBK_606_MONOMER
   KEGG R00626

319. Carboxylic-ester hydrolase, EC 3.1.1.1
   H(+) + fatty acid anion + a primary alcohol <=> carboxylic ester + H2O  (intracellular)
   Genes: MetaCyc_GHBK_434_MONOMER or MetaCyc_GHBK_662_MONOMER
   KEGG R00630

320. Glycerophosphodiester glycerophosphohydrolase, EC 3.1.4.46
   H2O + glycerol 1-phosphodiester <=> H(+) + sn-glycerol 3-phosphate(2-) + a primary alcohol  (intracellular)
   Genes: MetaCyc_GHBK_10_MONOMER
   KEGG R00857

321. MNXR61450_i, EC 1.11.1.15
   [protein]-disulfide + H2O + a primary alcohol <=> alkyl hydroperoxide + 2 peptidyl-cysteine  (intracellular)
   Genes: MetaCyc_GHBK_297_MONOMER or MetaCyc_GHBK_301_MONOMER or MetaCyc_GHBK_741_MONOMER or MetaCyc_GHBK_1092_MONOMER

322. MNXR61487_i, EC 2.1.1.63
   a DNA containing 6-O-methylguanine + peptidyl-cysteine <=> DNA (without 6-O-methylguanine) + a protein-S-methyl-L-cysteine  (intracellular)
   Genes: MetaCyc_GHBK_817_MONOMER or MetaCyc_GHBK_889_MONOMER or MetaCyc_GHBK_945_MONOMER or MetaCyc_GHBK_1024_MONOMER

323. UDP-galactose:sn-glycerol-3-phosphate 2-alpha-D-galactosyltransferase, EC 2.4.1.137
   H(+) + UDP + 2-(alpha-D-galactosyl)-sn-glycerol 3-phosphate(2-) <=> sn-glycerol 3-phosphate(2-) + UDP-alpha-D-galactose  (intracellular)
   Genes: MetaCyc_GHBK_1120_MONOMER
   KEGG R00853

324. RXN-13805
   hexadecanedioyl-CoA: C37H60N7O19P3S + sn-glycerol 3-phosphate(2-) <=> CoA + 1-C16:0-DCA-2-LPA: C19H35O9P  (intracellular)

325. MNXR63856_i
   sn-glycerol 1-phosphate(2-) + a diacylglycerol prolipoprotein <=> a prolipoprotein + sn-glycerol 3-phosphate(2-)  (intracellular)
   Genes: MetaCyc_GHBK_1533_MONOMER

326. MNXR61799_i, EC 3.4.23.36
   a prolipoprotein + H2O <=> a cleaved lipoprotein signal peptide + lipoprotein  (intracellular)
   Genes: MetaCyc_GHBK_517_MONOMER

327. MNXR63863_i, EC 3.4.21.-
   a peptide <=> a cleaved lipoprotein signal peptide + H2O  (intracellular)
   Genes: MetaCyc_GHBK_1343_MONOMER

328. MNXR61806_i, EC 3.4.24.32, 3.5.1.28
   H2O + peptidoglycan <=> N-acetylmuramate + a peptide  (intracellular)
   Genes: MetaCyc_GHBK_531_MONOMER or MetaCyc_GHBK_1454_MONOMER

329. MNXR61801_i, EC 3.4.23.43
   a cleaved type IV prepillin + a peptide <=> a type IV prepillin  (intracellular)
   Genes: MetaCyc_GHBK_109_MONOMER

330. MNXR61783_i, EC 3.4.21.83, 3.4.24.16, 3.4.24.70
   oligopeptide <=> a peptide  (intracellular)
   Genes: MetaCyc_GHBK_86_MONOMER

331. MNXR61809_i, EC 3.4.24.57
   H2O + a O-sialoglycoprotein <=> a peptide  (intracellular)
   Genes: MetaCyc_GHBK_343_MONOMER or MetaCyc_GHBK_1372_MONOMER

332. MNXR61786_i, EC 3.4.21.89
   H2O + a peptide with a leader sequence <=> a leader sequence + a peptide  (intracellular)
   Genes: MetaCyc_GHBK_1343_MONOMER or MetaCyc_GHBK_1749_MONOMER

333. MNXR24226_i
   H(+) + NH4(+) <=> NH4(+)  (intracellular)

334. Monocarboxylic acid amide amidohydrolase, EC 3.5.1.4
   H2O + monocarboxylic acid amide <=> H(+) + NH4(+) + fatty acid anion  (intracellular)
   Genes: MetaCyc_GHBK_1632_MONOMER
   KEGG R03909

335. MNXR26789_i, EC 3.5.1.109
   H2O + N-acyl-sphingosylphosphocholine <=> sphingosylphosphocholine(1+) + fatty acid anion  (intracellular)

336. MNXR63220_i, EC 1.2.1.3
   H2O + fatty aldehyde + NAD(+) <=> H(+) + NADH(2-) + fatty acid anion  (intracellular)
   Genes: MetaCyc_GHBK_575_MONOMER

337. MNXR22349_i
   NADH(2-) + H2O <=> (6R)-6beta-hydroxy-1,4,5,6-tetrahydronicotinamide adenine dinucleotide  (intracellular)

338. MNXR22348_i
   NADH(2-) + H2O <=> (6S)-6beta-hydroxy-1,4,5,6-tetrahydronicotinamide adenine dinucleotide  (intracellular)

339. MNXR62429_i, EC 1.1.1.35
   H(+) + NADH(2-) + acetoacetyl-CoA <=> (S)-3-hydroxybutanoyl-CoA(4-) + NAD(+)  (intracellular)
   Genes: MetaCyc_GHBK_93_MONOMER

340. MNXR37719_i, EC 1.5.1.-
   5,6,7,8-tetrahydrobiopterin + NAD(+) <=> H(+) + NADH(2-) + 7,8-dihydrobiopterin  (intracellular)

341. MNXR37718_i, EC 4.2.1.96
   4a-hydroxytetrahydrobiopterin <=> H2O + 7,8-dihydrobiopterin  (intracellular)
   Genes: MetaCyc_GHBK_784_MONOMER or MetaCyc_GHBK_1723_MONOMER

342. MNXR20352_i, EC 1.18.1.3
   H(+) + 2 a reduced [2Fe-2S] ferredoxin + NAD(+) <=> NADH(2-) + 2 an oxidized [2Fe-2S] ferredoxin  (intracellular)
   Genes: MetaCyc_GHBK_622_MONOMER

343. MNXR22092_i, EC 1.18.1.3
   H(+) + a reduced 2[4Fe-4s] ferredoxin + NAD(+) <=> NADH(2-) + an oxidized 2[4Fe-4s] ferredoxin  (intracellular)
   Genes: MetaCyc_GHBK_622_MONOMER

344. RXN-13909
   q-10-formyldihydrofolate: C20H19N7O7 + NADH(2-) + H(+) <=> 10-formyltetrahydrofolate(2-) + NAD(+)  (intracellular)
   Genes: MetaCyc_GHBK_586_MONOMER

345. MNXR62026_i, EC 2.1.2.9
   (6S)-5,6,7,8-tetrahydrofolate + N-formylmethionyl-tRNA(fMet) <=> 10-formyltetrahydrofolate(2-) + L-methionyl-tRNA(fMet)  (intracellular)
   Genes: MetaCyc_GHBK_1959_MONOMER

346. RXN66-479
   phytenal: C20H38O + NAD(+) + H2O <=> phytenate: C20H37O2 + NADH(2-) + 2 H(+)  (intracellular)
   Genes: MetaCyc_GHBK_575_MONOMER

347. L-Histidinol:NAD+ oxidoreductase, EC 1.1.1.23
   3 H(+) + 2 NADH(2-) + L-histidine zwitterion <=> L-histidinol(1+) + H2O + 2 NAD(+)  (intracellular)
   Genes: MetaCyc_GHBK_1799_MONOMER
   KEGG R01158

348. MNXR24001_i, EC 1.2.1.3
   H2O + NAD(+) + 3-dimethylsulfoniopropionaldehyde <=> 2 H(+) + NADH(2-) + S,S-dimethyl-beta-propiothetin  (intracellular)
   Genes: MetaCyc_GHBK_575_MONOMER

349. MNXR23948_i, EC 1.3.1.9
   H(+) + NADH(2-) + a crotonyl-[acp] <=> a butyryl-[acp] + NAD(+)  (intracellular)
   Genes: MetaCyc_GHBK_1102_MONOMER

350. MNXR63792_i, EC 2.3.1.41
   H(+) + a butyryl-[acp] + malonyl-CoA <=> CoA + CO(2) + a 3-oxo-hexanoyl-[acp]  (intracellular)
   Genes: MetaCyc_GHBK_228_MONOMER or MetaCyc_GHBK_886_MONOMER or MetaCyc_GHBK_1903_MONOMER

351. MNXR37880_i, EC 2.3.1.41
   CO(2) + a 3-oxo-hexanoyl-[acp] + holo-[acyl-carrier protein] <=> a butyryl-[acp] + a malonyl-[acp]  (intracellular)

352. MNXR64034_i, EC 2.3.1.41
   a cis-delta11-C30:1-[acp] + a malonyl-[acp] <=> a cis-delta13-3-oxo-C32:1-[acp] + CO(2) + holo-[acyl-carrier protein]  (intracellular)
   Genes: MetaCyc_GHBK_228_MONOMER or MetaCyc_GHBK_886_MONOMER or MetaCyc_GHBK_1903_MONOMER

353. MNXR64047_i, EC 2.3.1.41
   a cis-delta13-C32:1-[acp] + a malonyl-[acp] <=> a cis-delta15-3-oxo-C34:1-[acp] + CO(2) + holo-[acyl-carrier protein]  (intracellular)
   Genes: MetaCyc_GHBK_228_MONOMER or MetaCyc_GHBK_886_MONOMER or MetaCyc_GHBK_1903_MONOMER

354. MNXR64038_i, EC 2.3.1.41
   a cis-docos-3-enoyl-[acp] + a malonyl-[acp] <=> a cis-delta5-3-oxo-C24:1-[acp] + CO(2) + holo-[acyl-carrier protein]  (intracellular)
   Genes: MetaCyc_GHBK_228_MONOMER or MetaCyc_GHBK_886_MONOMER or MetaCyc_GHBK_1903_MONOMER

355. MNXR61508_i, EC 2.3.1.41
   CO(2) + a 3-oxoacyl-[acp] + holo-[acyl-carrier protein] <=> a malonyl-[acp] + acyl-[acyl-carrier protein]  (intracellular)
   Genes: MetaCyc_GHBK_228_MONOMER or MetaCyc_GHBK_886_MONOMER or MetaCyc_GHBK_1903_MONOMER

356. MNXR24531_i, EC 2.3.1.41
   CoA + CO(2) + a 3-oxo-behenoyl-[acp] <=> icosanoyl-CoA(4-) + a malonyl-[acp]  (intracellular)
   Genes: MetaCyc_GHBK_228_MONOMER or MetaCyc_GHBK_886_MONOMER or MetaCyc_GHBK_1903_MONOMER

357. MNXR47463_i, EC 2.3.1.41
   CO(2) + an acetoacetyl-[acp] + holo-[acyl-carrier protein] <=> acetyl-[acyl-carrier protein] + a malonyl-[acp]  (intracellular)

358. MNXR37883_i, EC 2.3.1.41
   CO(2) + a 3-oxo-dodecanoyl-[acp] + holo-[acyl-carrier protein] <=> a decanoyl-[acp] + a malonyl-[acp]  (intracellular)

359. MNXR63795_i, EC 2.3.1.41
   H(+) + a decanoyl-[acp] + malonyl-CoA <=> CoA + CO(2) + a 3-oxo-dodecanoyl-[acp]  (intracellular)
   Genes: MetaCyc_GHBK_228_MONOMER or MetaCyc_GHBK_886_MONOMER or MetaCyc_GHBK_1903_MONOMER

360. MNXR63796_i, EC 2.3.1.41
   H(+) + a dodecanoyl-[acp] + malonyl-CoA <=> CoA + CO(2) + a 3-oxo-myristoyl-[acp]  (intracellular)
   Genes: MetaCyc_GHBK_228_MONOMER or MetaCyc_GHBK_886_MONOMER or MetaCyc_GHBK_1903_MONOMER

361. MNXR64018_i, EC 2.3.1.41
   a cis-delta19-C38:1-[acp] + a malonyl-[acp] <=> a cis-delta21-3-oxo-C40:1-[acp] + CO(2) + holo-[acyl-carrier protein]  (intracellular)

362. MNXR64033_i, EC 2.3.1.41
   a cis-delta7-C26:1-[acp] + a malonyl-[acp] <=> a cis-delta9-3-oxo-C28:1-[acp] + CO(2) + holo-[acyl-carrier protein]  (intracellular)

363. MNXR62231_i
   2-Hydroxymuconate semialdehyde + CO(2) <=> H(+) + H(+) + 2-hydroxy-5-carboxymuconate-6-semialdehyde  (intracellular)

364. MNXR21085_i
   H(+) + 2-hydroxy-5-carboxymuconate-6-semialdehyde <=> 3,4-dihydroxybenzoate + dioxygen  (intracellular)

365. MNXR22261_i, EC 1.4.3.19
   H(+) + 2-iminoacetate + hydrogen peroxide <=> glycine + dioxygen  (intracellular)

366. MNXR61836_i, EC 2.3.1.37
   H(+) + glycine + succinyl-CoA <=> CoA + CO(2) + 5-aminolevulinate  (intracellular)
   Genes: MetaCyc_GHBK_163_MONOMER

367. R03758, EC 1.1.1.103
   2 H(+) + L-2-amino-3-oxobutanoate <=> ammonioacetone + CO(2)  (intracellular)
   KEGG R03758

368. R09094
   H(+) + formate <=> CO(2) + H2  (intracellular)
   Genes: MetaCyc_GHBK_729_MONOMER
   KEGG R09094

369. MNXR62388_i, EC 2.3.1.180
   a 3-oxo-glutaryl-[acp] methyl ester + CoA + CO(2) <=> a malonyl-[acp] + malonyl-CoA methyl ester  (intracellular)

370. MNXR62389_i, EC 2.1.1.197
   S-adenosyl-L-homocysteine + malonyl-CoA methyl ester <=> S-adenosyl-L-methionine + malonyl-CoA  (intracellular)

371. MNXR49698_i, EC 2.1.1.-
   S-adenosyl-L-homocysteine + a methylated methyl acceptor <=> S-adenosyl-L-methionine + a demethylated methyl acceptor  (intracellular)

372. MNXR61488_i, EC 2.1.1.66
   S-adenosyl-L-methionine + rRNA <=> 2'-O-methyladenosine-containing rRNA + S-adenosyl-L-homocysteine  (intracellular)
   Genes: MetaCyc_GHBK_417_MONOMER

373. MNXR6043_i, EC 2.1.1.107
   S-adenosyl-L-homocysteine + precorrin-2(7-) <=> S-adenosyl-L-methionine + precorrin-1(8-)  (intracellular)
   Genes: MetaCyc_GHBK_503_MONOMER or MetaCyc_GHBK_1158_MONOMER

374. S-adenosyl-L-methionine:uroporphyrinogen-III C-methyltransferase, EC 2.1.1.107
   H(+) + S-adenosyl-L-homocysteine + precorrin-1(8-) <=> S-adenosyl-L-methionine + uroporphyrinogen III(8-)  (intracellular)
   Genes: MetaCyc_GHBK_503_MONOMER or MetaCyc_GHBK_1158_MONOMER
   KEGG R07237

375. MNXR5286_i, EC 2.1.1.107
   H(+) + 2 S-adenosyl-L-homocysteine + precorrin-2(7-) <=> 2 S-adenosyl-L-methionine + uroporphyrinogen III(8-)  (intracellular)
   Genes: MetaCyc_GHBK_503_MONOMER or MetaCyc_GHBK_1158_MONOMER

376. MNXR35271_i, EC 2.1.1.64
   H(+) + S-adenosyl-L-homocysteine + ubiquinol-9 <=> S-adenosyl-L-methionine + 3-demethylubiquinol-9  (intracellular)
   Genes: MetaCyc_GHBK_1881_MONOMER

377. MNXR23718_i, EC 2.1.1.64
   H(+) + ubiquinol-7 + S-adenosyl-L-homocysteine <=> S-adenosyl-L-methionine + 3-demethylubiquinol-7  (intracellular)
   Genes: MetaCyc_GHBK_1881_MONOMER

378. MNXR1632_i, EC 2.1.1.64
   H(+) + S-adenosyl-L-homocysteine + ubiquinol-8 <=> S-adenosyl-L-methionine + 3-demethylubiquinol-8  (intracellular)

379. MNXR13760_i, EC 2.1.1.64
   H(+) + S-adenosyl-L-homocysteine + ubiquinol-6 <=> S-adenosyl-L-methionine + 3-demethylubiquinol-6  (intracellular)
   Genes: MetaCyc_GHBK_1881_MONOMER

380. MNXR23725_i, EC 2.1.1.64
   H(+) + S-adenosyl-L-homocysteine + ubiquinol-10 <=> S-adenosyl-L-methionine + 3-demethylubiquinol-10  (intracellular)

381. R02961, EC 2.1.1.72
   H(+) + DNA-6-Methyl-Amino-Purines + S-adenosyl-L-homocysteine <=> DNA-Adenines + S-adenosyl-L-methionine  (intracellular)
   Genes: MetaCyc_GHBK_375_MONOMER or MetaCyc_GHBK_536_MONOMER or MetaCyc_GHBK_539_MONOMER or MetaCyc_GHBK_1202_MONOMER or MetaCyc_GHBK_1850_MONOMER
   KEGG R02961